One subsystem of ecModel_batch (SysBioChalmers/EnzymeConstrained_humanModels), a genome-scale metabolic model of Homo sapiens: 386 reactions and 73 genes (part 2 of 2).

reaction | equation | compartment | EC | gene rule | PMID
(reversible) (No5) | 1.0522e-06 prot_O75414 [extracellular] + pmet_HMR_4006_REV [cytosol] -> ADP [cytosol] + UTP [cytosol] | several | - | NME6 | -
(reversible) (No6) | 1.0522e-06 prot_P15531 [extracellular] + pmet_HMR_4006_REV [cytosol] -> ADP [cytosol] + UTP [cytosol] | several | - | NME1 | -
(reversible) (No7) | 1.0522e-06 prot_P22392 [extracellular] + pmet_HMR_4006_REV [cytosol] -> ADP [cytosol] + UTP [cytosol] | several | - | NME2 | -
(arm) | ADP + CTP -> pmet_HMR_4030 | mitochondria | - | NME1-NME2 or NME3 or NME4 or NME5 or NME7 or NME6 or NME1 or NME2 | -
(No1) | 1.213e-06 prot_Q13232 [extracellular] + pmet_HMR_4030 [mitochondria] -> ATP [mitochondria] + CDP [mitochondria] | several | - | NME3 | -
(reversible) (arm) | ATP + CDP -> pmet_HMR_4030_REV | mitochondria | - | NME1-NME2 or NME3 or NME4 or NME5 or NME7 or NME6 or NME1 or NME2 | -
(reversible) (No1) | 1.0522e-06 prot_Q13232 [extracellular] + pmet_HMR_4030_REV [mitochondria] -> ADP [mitochondria] + CTP [mitochondria] | several | - | NME3 | -
(reversible) (No2) | 1.0522e-06 prot_O00746 [extracellular] + pmet_HMR_4030_REV [mitochondria] -> ADP [mitochondria] + CTP [mitochondria] | several | - | NME4 | -
(reversible) (No3) | 1.0522e-06 prot_P56597 [extracellular] + pmet_HMR_4030_REV [mitochondria] -> ADP [mitochondria] + CTP [mitochondria] | several | - | NME5 | -
(reversible) (No4) | 1.0522e-06 prot_Q9Y5B8 [extracellular] + pmet_HMR_4030_REV [mitochondria] -> ADP [mitochondria] + CTP [mitochondria] | several | - | NME7 | -
(reversible) (No5) | 1.0522e-06 prot_O75414 [extracellular] + pmet_HMR_4030_REV [mitochondria] -> ADP [mitochondria] + CTP [mitochondria] | several | - | NME6 | -
(reversible) (No6) | 1.0522e-06 prot_P15531 [extracellular] + pmet_HMR_4030_REV [mitochondria] -> ADP [mitochondria] + CTP [mitochondria] | several | - | NME1 | -
(reversible) (No7) | 1.0522e-06 prot_P22392 [extracellular] + pmet_HMR_4030_REV [mitochondria] -> ADP [mitochondria] + CTP [mitochondria] | several | - | NME2 | -
(No2) | 1.213e-06 prot_O00746 [extracellular] + pmet_HMR_4030 [mitochondria] -> ATP [mitochondria] + CDP [mitochondria] | several | - | NME4 | -
(No3) | 1.213e-06 prot_P56597 [extracellular] + pmet_HMR_4030 [mitochondria] -> ATP [mitochondria] + CDP [mitochondria] | several | - | NME5 | -
(No4) | 1.213e-06 prot_Q9Y5B8 [extracellular] + pmet_HMR_4030 [mitochondria] -> ATP [mitochondria] + CDP [mitochondria] | several | - | NME7 | -
(No5) | 1.213e-06 prot_O75414 [extracellular] + pmet_HMR_4030 [mitochondria] -> ATP [mitochondria] + CDP [mitochondria] | several | - | NME6 | -
(No6) | 1.213e-06 prot_P15531 [extracellular] + pmet_HMR_4030 [mitochondria] -> ATP [mitochondria] + CDP [mitochondria] | several | - | NME1 | -
(No7) | 1.213e-06 prot_P22392 [extracellular] + pmet_HMR_4030 [mitochondria] -> ATP [mitochondria] + CDP [mitochondria] | several | - | NME2 | -
(arm) | ADP + dCTP -> pmet_HMR_4670 | cytosol | - | NME1-NME2 or NME3 or NME4 or NME5 or NME7 or NME6 or NME1 or NME2 | -
(No1) | 1.9841e-07 prot_Q13232 [extracellular] + pmet_HMR_4670 [cytosol] -> ATP [cytosol] + dCDP [cytosol] | several | - | NME3 | -
(No1) | ADP [cytosol] + dCDP [cytosol] + 1.4775e-06 prot_P30085 [extracellular] -> ATP [cytosol] + dCMP [cytosol] | several | - | CMPK1 | -
(arm) | dCMP + H2O -> pmet_HMR_4510 | cytosol | - | ACP3 or NT5C2 or NT5C1A or NT5C3A or NT5C or NT5E or NT5C3B or RBAK or NT5C1B or NT5M | -
(No1) | 9.6117e-07 prot_P15309 [extracellular] + pmet_HMR_4510 [cytosol] -> deoxycytidine [cytosol] + Pi [cytosol] | several | - | ACP3 | -
(No1) | ATP [cytosol] + deoxycytidine [cytosol] + 0.00069444 prot_P27707 [extracellular] -> ADP [cytosol] + dCMP [cytosol] + H+ [cytosol] | several | - | DCK | -
(reversible) (No1) | ATP [cytosol] + dCMP [cytosol] + 3.8052e-06 prot_P30085 [extracellular] -> ADP [cytosol] + dCDP [cytosol] | several | - | CMPK1 | -
(reversible) (arm) | ATP + dCDP -> pmet_HMR_4670_REV | cytosol | - | NME1-NME2 or NME3 or NME4 or NME5 or NME7 or NME6 or NME1 or NME2 | -
(reversible) (No1) | 1.0522e-06 prot_Q13232 [extracellular] + pmet_HMR_4670_REV [cytosol] -> ADP [cytosol] + dCTP [cytosol] | several | - | NME3 | -
(reversible) (No2) | 1.0522e-06 prot_O00746 [extracellular] + pmet_HMR_4670_REV [cytosol] -> ADP [cytosol] + dCTP [cytosol] | several | - | NME4 | -
(reversible) (No3) | 1.0522e-06 prot_P56597 [extracellular] + pmet_HMR_4670_REV [cytosol] -> ADP [cytosol] + dCTP [cytosol] | several | - | NME5 | -
(reversible) (No4) | 1.0522e-06 prot_Q9Y5B8 [extracellular] + pmet_HMR_4670_REV [cytosol] -> ADP [cytosol] + dCTP [cytosol] | several | - | NME7 | -
(reversible) (No5) | 1.0522e-06 prot_O75414 [extracellular] + pmet_HMR_4670_REV [cytosol] -> ADP [cytosol] + dCTP [cytosol] | several | - | NME6 | -
(reversible) (No6) | 1.0522e-06 prot_P15531 [extracellular] + pmet_HMR_4670_REV [cytosol] -> ADP [cytosol] + dCTP [cytosol] | several | - | NME1 | -
(reversible) (No7) | 1.0522e-06 prot_P22392 [extracellular] + pmet_HMR_4670_REV [cytosol] -> ADP [cytosol] + dCTP [cytosol] | several | - | NME2 | -
(arm) | deoxycytidine + H2O -> pmet_HMR_4514 | cytosol | - | AICDA or CDA | -
(No1) | pmet_HMR_4514 [cytosol] + 2.8935e-07 prot_Q9GZX7 [extracellular] -> deoxyuridine [cytosol] + NH3 [cytosol] | several | - | AICDA | -
(No1) | deoxyuridine [cytosol] + dGTP [cytosol] + 5.2411e-05 prot_P04183 [extracellular] -> dGDP [cytosol] + dUMP [cytosol] + H+ [cytosol] | several | - | TK1 | -
(arm) | dUMP + H2O -> pmet_HMR_4642 | cytosol | - | NT5C or NT5M | -
(No1) | 2.8607e-07 prot_Q8TCD5 [extracellular] + pmet_HMR_4642 [cytosol] -> deoxyuridine [cytosol] + Pi [cytosol] | several | - | NT5C | -
(No2) | 2.8607e-07 prot_Q9NPB1 [extracellular] + pmet_HMR_4642 [cytosol] -> deoxyuridine [cytosol] + Pi [cytosol] | several | - | NT5M | -
(No1) | 5,10-methylene-THF [cytosol] + dUMP [cytosol] + 5.787e-06 prot_P04818 [extracellular] -> dihydrofolate [cytosol] + dTMP [cytosol] | several | - | TYMS | -
(reversible) (No1) | dihydrofolate [cytosol] + dTMP [cytosol] + 5.787e-06 prot_P04818 [extracellular] -> 5,10-methylene-THF [cytosol] + dUMP [cytosol] | several | - | TYMS | -
(arm) | dTMP + H2O -> pmet_HMR_4056 | cytosol | - | ACP3 or NT5C2 or NT5C1A or NT5C3A or NT5C or NT5E or NT5C3B or RBAK or NT5C1B or NT5M | -
(No1) | 9.6117e-07 prot_P15309 [extracellular] + pmet_HMR_4056 [cytosol] -> Pi [cytosol] + thymidine [cytosol] | several | - | ACP3 | -
(reversible) (arm) | Pi + thymidine -> pmet_HMR_4485_REV | cytosol | - | TYMP or PNP | -
(reversible) (No1) | 3.3875e-05 prot_P19971 [extracellular] + pmet_HMR_4485_REV [cytosol] -> 2-deoxy-D-ribose-1-phosphate [cytosol] + thymine [cytosol] | several | - | TYMP | -
(arm) | 2-deoxy-D-ribose-1-phosphate + thymine -> pmet_HMR_4485 | cytosol | - | TYMP or PNP | -
(No1) | 3.3875e-05 prot_P19971 [extracellular] + pmet_HMR_4485 [cytosol] -> Pi [cytosol] + thymidine [cytosol] | several | - | TYMP | -
(No2) | 2.5253e-06 prot_P00491 [extracellular] + pmet_HMR_4485 [cytosol] -> Pi [cytosol] + thymidine [cytosol] | several | - | PNP | -
(No1) | H+ [cytosol] + NADH [cytosol] + thymine [cytosol] + 0.00024958 prot_Q12882 [extracellular] -> dihydrothymine [cytosol] + NAD+ [cytosol] | several | - | DPYD | -
(No1) | dihydrothymine [cytosol] + H2O [cytosol] + 6.1728e-07 prot_Q14117 [extracellular] -> 3-ureidoisobutyrate [cytosol] + H+ [cytosol] | several | - | DPYS | -
(No1) | 3-ureidoisobutyrate [cytosol] + H+ [cytosol] + H2O [cytosol] + 0.0013694 prot_Q9UBR1 [extracellular] -> CO2 [cytosol] + D-3-amino-isobutanoate [cytosol] + NH3 [cytosol] | several | - | UPB1 | -
Beta-Ureidopropionase (D-3-Amino-Isobutanoate Forming) (No1) | 3-ureidoisobutyrate [cytosol] + 2 H+ [cytosol] + H2O [cytosol] + 0.0013694 prot_Q9UBR1 [extracellular] -> CO2 [cytosol] + D-3-amino-isobutanoate [cytosol] + NH4+ [cytosol] | several | - | UPB1 | -
(No1) | H+ [cytosol] + NADPH [cytosol] + thymine [cytosol] + 0.00024958 prot_Q12882 [extracellular] -> dihydrothymine [cytosol] + NADP+ [cytosol] | several | - | DPYD | -
(reversible) (No2) | 2.5253e-06 prot_P00491 [extracellular] + pmet_HMR_4485_REV [cytosol] -> 2-deoxy-D-ribose-1-phosphate [cytosol] + thymine [cytosol] | several | - | PNP | -
(No2) | 9.6117e-07 prot_P49902 [extracellular] + pmet_HMR_4056 [cytosol] -> Pi [cytosol] + thymidine [cytosol] | several | - | NT5C2 | -
(No3) | 9.6117e-07 prot_Q9BXI3 [extracellular] + pmet_HMR_4056 [cytosol] -> Pi [cytosol] + thymidine [cytosol] | several | - | NT5C1A | -
(No4) | 9.6117e-07 prot_Q9H0P0 [extracellular] + pmet_HMR_4056 [cytosol] -> Pi [cytosol] + thymidine [cytosol] | several | - | NT5C3A | -
(No5) | 4.5687e-05 prot_Q8TCD5 [extracellular] + pmet_HMR_4056 [cytosol] -> Pi [cytosol] + thymidine [cytosol] | several | - | NT5C | -
(No6) | 9.6117e-07 prot_P21589 [extracellular] + pmet_HMR_4056 [cytosol] -> Pi [cytosol] + thymidine [cytosol] | several | - | NT5E | -
(No7) | 9.6117e-07 prot_Q969T7 [extracellular] + pmet_HMR_4056 [cytosol] -> Pi [cytosol] + thymidine [cytosol] | several | - | NT5C3B | -
(No8) | 9.6117e-07 prot_Q9NYW8 [extracellular] + pmet_HMR_4056 [cytosol] -> Pi [cytosol] + thymidine [cytosol] | several | - | RBAK | -
(No9) | 9.6117e-07 prot_Q96P26 [extracellular] + pmet_HMR_4056 [cytosol] -> Pi [cytosol] + thymidine [cytosol] | several | - | NT5C1B | -
(No10) | 4.5687e-05 prot_Q9NPB1 [extracellular] + pmet_HMR_4056 [cytosol] -> Pi [cytosol] + thymidine [cytosol] | several | - | NT5M | -
(reversible) (No1) | ATP [cytosol] + dTMP [cytosol] + 9.2593e-05 prot_P23919 [extracellular] -> ADP [cytosol] + dTDP [cytosol] | several | - | DTYMK | -
(No1) | ADP [cytosol] + dTDP [cytosol] + 5.787e-05 prot_P23919 [extracellular] -> ATP [cytosol] + dTMP [cytosol] | several | - | DTYMK | -
(arm) | dTDP + H+ + PEP -> pmet_HMR_6627 | cytosol | - | PKM or PKLR | -
(No1) | 2.3501e-07 prot_P14618 [extracellular] + pmet_HMR_6627 [cytosol] -> dTTP [cytosol] + pyruvate [cytosol] | several | - | PKM | -
(arm) | dADP + dTTP -> pmet_HMR_6614 | cytosol | - | NME1-NME2 or NME3 or NME4 or NME5 or NME7 or NME6 or NME1 or NME2 | -
(No1) | 1.9841e-07 prot_Q13232 [extracellular] + pmet_HMR_6614 [cytosol] -> dATP [cytosol] + dTDP [cytosol] | several | - | NME3 | -
(reversible) (arm) | dATP + dTDP -> pmet_HMR_6614_REV | cytosol | - | NME1-NME2 or NME3 or NME4 or NME5 or NME7 or NME6 or NME1 or NME2 | -
(reversible) (No1) | 2.0886e-05 prot_Q13232 [extracellular] + pmet_HMR_6614_REV [cytosol] -> dADP [cytosol] + dTTP [cytosol] | several | - | NME3 | -
(arm) | ADP + dTTP -> pmet_HMR_4635 | cytosol | - | NME1-NME2 or NME3 or NME4 or NME5 or NME7 or NME6 or NME1 or NME2 | -
(No1) | 1.9841e-07 prot_Q13232 [extracellular] + pmet_HMR_4635 [cytosol] -> ATP [cytosol] + dTDP [cytosol] | several | - | NME3 | -
(reversible) (arm) | ATP + dTDP -> pmet_HMR_4635_REV | cytosol | - | NME1-NME2 or NME3 or NME4 or NME5 or NME7 or NME6 or NME1 or NME2 | -
(reversible) (No1) | 2.0886e-05 prot_Q13232 [extracellular] + pmet_HMR_4635_REV [cytosol] -> ADP [cytosol] + dTTP [cytosol] | several | - | NME3 | -
(reversible) (arm) | dTTP + pyruvate -> pmet_HMR_6627_REV | cytosol | - | PKM or PKLR | -
(reversible) (No1) | 2.3501e-07 prot_P14618 [extracellular] + pmet_HMR_6627_REV [cytosol] -> dTDP [cytosol] + H+ [cytosol] + PEP [cytosol] | several | - | PKM | -
(arm) | H+ + PEP + UDP -> pmet_HMR_4210 | cytosol | - | PKM or PKLR | -
(No1) | 2.3501e-07 prot_P14618 [extracellular] + pmet_HMR_4210 [cytosol] -> pyruvate [cytosol] + UTP [cytosol] | several | - | PKM | -
(No2) | 2.3501e-07 prot_P30613 [extracellular] + pmet_HMR_4210 [cytosol] -> pyruvate [cytosol] + UTP [cytosol] | several | - | PKLR | -
(reversible) (No2) | 2.3501e-07 prot_P30613 [extracellular] + pmet_HMR_6627_REV [cytosol] -> dTDP [cytosol] + H+ [cytosol] + PEP [cytosol] | several | - | PKLR | -
(reversible) (No2) | 2.0886e-05 prot_O00746 [extracellular] + pmet_HMR_4635_REV [cytosol] -> ADP [cytosol] + dTTP [cytosol] | several | - | NME4 | -
(reversible) (No3) | 2.0886e-05 prot_P56597 [extracellular] + pmet_HMR_4635_REV [cytosol] -> ADP [cytosol] + dTTP [cytosol] | several | - | NME5 | -
(reversible) (No4) | 2.0886e-05 prot_Q9Y5B8 [extracellular] + pmet_HMR_4635_REV [cytosol] -> ADP [cytosol] + dTTP [cytosol] | several | - | NME7 | -
(reversible) (No5) | 2.0886e-05 prot_O75414 [extracellular] + pmet_HMR_4635_REV [cytosol] -> ADP [cytosol] + dTTP [cytosol] | several | - | NME6 | -
(reversible) (No6) | 2.0886e-05 prot_P15531 [extracellular] + pmet_HMR_4635_REV [cytosol] -> ADP [cytosol] + dTTP [cytosol] | several | - | NME1 | -
(reversible) (No7) | 2.0886e-05 prot_P22392 [extracellular] + pmet_HMR_4635_REV [cytosol] -> ADP [cytosol] + dTTP [cytosol] | several | - | NME2 | -
(No2) | 1.9841e-07 prot_O00746 [extracellular] + pmet_HMR_4635 [cytosol] -> ATP [cytosol] + dTDP [cytosol] | several | - | NME4 | -
(No3) | 1.9841e-07 prot_P56597 [extracellular] + pmet_HMR_4635 [cytosol] -> ATP [cytosol] + dTDP [cytosol] | several | - | NME5 | -
(No4) | 1.9841e-07 prot_Q9Y5B8 [extracellular] + pmet_HMR_4635 [cytosol] -> ATP [cytosol] + dTDP [cytosol] | several | - | NME7 | -
(No5) | 1.9841e-07 prot_O75414 [extracellular] + pmet_HMR_4635 [cytosol] -> ATP [cytosol] + dTDP [cytosol] | several | - | NME6 | -
(No6) | 1.9841e-07 prot_P15531 [extracellular] + pmet_HMR_4635 [cytosol] -> ATP [cytosol] + dTDP [cytosol] | several | - | NME1 | -
(No7) | 1.9841e-07 prot_P22392 [extracellular] + pmet_HMR_4635 [cytosol] -> ATP [cytosol] + dTDP [cytosol] | several | - | NME2 | -
(reversible) (No2) | 2.0886e-05 prot_O00746 [extracellular] + pmet_HMR_6614_REV [cytosol] -> dADP [cytosol] + dTTP [cytosol] | several | - | NME4 | -
(reversible) (No3) | 2.0886e-05 prot_P56597 [extracellular] + pmet_HMR_6614_REV [cytosol] -> dADP [cytosol] + dTTP [cytosol] | several | - | NME5 | -
(reversible) (No4) | 2.0886e-05 prot_Q9Y5B8 [extracellular] + pmet_HMR_6614_REV [cytosol] -> dADP [cytosol] + dTTP [cytosol] | several | - | NME7 | -
(reversible) (No5) | 2.0886e-05 prot_O75414 [extracellular] + pmet_HMR_6614_REV [cytosol] -> dADP [cytosol] + dTTP [cytosol] | several | - | NME6 | -
(reversible) (No6) | 2.0886e-05 prot_P15531 [extracellular] + pmet_HMR_6614_REV [cytosol] -> dADP [cytosol] + dTTP [cytosol] | several | - | NME1 | -
(reversible) (No7) | 2.0886e-05 prot_P22392 [extracellular] + pmet_HMR_6614_REV [cytosol] -> dADP [cytosol] + dTTP [cytosol] | several | - | NME2 | -
(No2) | 1.9841e-07 prot_O00746 [extracellular] + pmet_HMR_6614 [cytosol] -> dATP [cytosol] + dTDP [cytosol] | several | - | NME4 | -
(No3) | 1.9841e-07 prot_P56597 [extracellular] + pmet_HMR_6614 [cytosol] -> dATP [cytosol] + dTDP [cytosol] | several | - | NME5 | -
(No4) | 1.9841e-07 prot_Q9Y5B8 [extracellular] + pmet_HMR_6614 [cytosol] -> dATP [cytosol] + dTDP [cytosol] | several | - | NME7 | -
(No5) | 1.9841e-07 prot_O75414 [extracellular] + pmet_HMR_6614 [cytosol] -> dATP [cytosol] + dTDP [cytosol] | several | - | NME6 | -
(No6) | 1.9841e-07 prot_P15531 [extracellular] + pmet_HMR_6614 [cytosol] -> dATP [cytosol] + dTDP [cytosol] | several | - | NME1 | -
(No7) | 1.9841e-07 prot_P22392 [extracellular] + pmet_HMR_6614 [cytosol] -> dATP [cytosol] + dTDP [cytosol] | several | - | NME2 | -
(No2) | 2.3501e-07 prot_P30613 [extracellular] + pmet_HMR_6627 [cytosol] -> dTTP [cytosol] + pyruvate [cytosol] | several | - | PKLR | -
(No2) | pmet_HMR_4514 [cytosol] + 3.7639e-07 prot_P32320 [extracellular] -> deoxyuridine [cytosol] + NH3 [cytosol] | several | - | CDA | -
(No2) | 9.6117e-07 prot_P49902 [extracellular] + pmet_HMR_4510 [cytosol] -> deoxycytidine [cytosol] + Pi [cytosol] | several | - | NT5C2 | -
(No3) | 9.6117e-07 prot_Q9BXI3 [extracellular] + pmet_HMR_4510 [cytosol] -> deoxycytidine [cytosol] + Pi [cytosol] | several | - | NT5C1A | -
(No4) | 9.6117e-07 prot_Q9H0P0 [extracellular] + pmet_HMR_4510 [cytosol] -> deoxycytidine [cytosol] + Pi [cytosol] | several | - | NT5C3A | -
(No5) | 2.8607e-07 prot_Q8TCD5 [extracellular] + pmet_HMR_4510 [cytosol] -> deoxycytidine [cytosol] + Pi [cytosol] | several | - | NT5C | -
(No6) | 9.6117e-07 prot_P21589 [extracellular] + pmet_HMR_4510 [cytosol] -> deoxycytidine [cytosol] + Pi [cytosol] | several | - | NT5E | -
(No7) | 9.6117e-07 prot_Q969T7 [extracellular] + pmet_HMR_4510 [cytosol] -> deoxycytidine [cytosol] + Pi [cytosol] | several | - | NT5C3B | -
(No8) | 2.8607e-07 prot_Q9NYW8 [extracellular] + pmet_HMR_4510 [cytosol] -> deoxycytidine [cytosol] + Pi [cytosol] | several | - | RBAK | -
(No9) | 9.6117e-07 prot_Q96P26 [extracellular] + pmet_HMR_4510 [cytosol] -> deoxycytidine [cytosol] + Pi [cytosol] | several | - | NT5C1B | -
(No10) | 2.8607e-07 prot_Q9NPB1 [extracellular] + pmet_HMR_4510 [cytosol] -> deoxycytidine [cytosol] + Pi [cytosol] | several | - | NT5M | -
(No2) | 1.9841e-07 prot_O00746 [extracellular] + pmet_HMR_4670 [cytosol] -> ATP [cytosol] + dCDP [cytosol] | several | - | NME4 | -
(No3) | 1.9841e-07 prot_P56597 [extracellular] + pmet_HMR_4670 [cytosol] -> ATP [cytosol] + dCDP [cytosol] | several | - | NME5 | -
(No4) | 1.9841e-07 prot_Q9Y5B8 [extracellular] + pmet_HMR_4670 [cytosol] -> ATP [cytosol] + dCDP [cytosol] | several | - | NME7 | -
(No5) | 1.9841e-07 prot_O75414 [extracellular] + pmet_HMR_4670 [cytosol] -> ATP [cytosol] + dCDP [cytosol] | several | - | NME6 | -
(No6) | 1.9841e-07 prot_P15531 [extracellular] + pmet_HMR_4670 [cytosol] -> ATP [cytosol] + dCDP [cytosol] | several | - | NME1 | -
(No7) | 1.9841e-07 prot_P22392 [extracellular] + pmet_HMR_4670 [cytosol] -> ATP [cytosol] + dCDP [cytosol] | several | - | NME2 | -
(arm) | dADP + dTTP -> pmet_HMR_6615 | mitochondria | - | NME1-NME2 or NME3 or NME4 or NME5 or NME7 or NME6 or NME1 or NME2 | -
(No1) | 1.9841e-07 prot_Q13232 [extracellular] + pmet_HMR_6615 [mitochondria] -> dATP [mitochondria] + dTDP [mitochondria] | several | - | NME3 | -
(reversible) (arm) | dATP + dTDP -> pmet_HMR_6615_REV | mitochondria | - | NME1-NME2 or NME3 or NME4 or NME5 or NME7 or NME6 or NME1 or NME2 | -
(reversible) (No1) | 2.0886e-05 prot_Q13232 [extracellular] + pmet_HMR_6615_REV [mitochondria] -> dADP [mitochondria] + dTTP [mitochondria] | several | - | NME3 | -
(No1) | dADP [mitochondria] + dTDP [mitochondria] + 5.787e-05 prot_P23919 [extracellular] -> dATP [mitochondria] + dTMP [mitochondria] | several | - | DTYMK | -
(reversible) (No1) | dATP [mitochondria] + dTMP [mitochondria] + 9.2593e-05 prot_P23919 [extracellular] -> dADP [mitochondria] + dTDP [mitochondria] | several | - | DTYMK | -
(arm) | dTMP + H2O -> pmet_HMR_4484 | mitochondria | - | ACP3 or NT5C2 or NT5C1A or NT5C3A or NT5C or NT5E or NT5C3B or RBAK or NT5C1B or NT5M | -
(No1) | 9.6117e-07 prot_P15309 [extracellular] + pmet_HMR_4484 [mitochondria] -> Pi [mitochondria] + thymidine [mitochondria] | several | - | ACP3 | -
(No2) | 9.6117e-07 prot_P49902 [extracellular] + pmet_HMR_4484 [mitochondria] -> Pi [mitochondria] + thymidine [mitochondria] | several | - | NT5C2 | -
(No3) | 9.6117e-07 prot_Q9BXI3 [extracellular] + pmet_HMR_4484 [mitochondria] -> Pi [mitochondria] + thymidine [mitochondria] | several | - | NT5C1A | -
(No4) | 9.6117e-07 prot_Q9H0P0 [extracellular] + pmet_HMR_4484 [mitochondria] -> Pi [mitochondria] + thymidine [mitochondria] | several | - | NT5C3A | -
(No5) | 4.5687e-05 prot_Q8TCD5 [extracellular] + pmet_HMR_4484 [mitochondria] -> Pi [mitochondria] + thymidine [mitochondria] | several | - | NT5C | -
(No6) | 9.6117e-07 prot_P21589 [extracellular] + pmet_HMR_4484 [mitochondria] -> Pi [mitochondria] + thymidine [mitochondria] | several | - | NT5E | -
(No7) | 9.6117e-07 prot_Q969T7 [extracellular] + pmet_HMR_4484 [mitochondria] -> Pi [mitochondria] + thymidine [mitochondria] | several | - | NT5C3B | -
(No8) | 9.6117e-07 prot_Q9NYW8 [extracellular] + pmet_HMR_4484 [mitochondria] -> Pi [mitochondria] + thymidine [mitochondria] | several | - | RBAK | -
(No9) | 9.6117e-07 prot_Q96P26 [extracellular] + pmet_HMR_4484 [mitochondria] -> Pi [mitochondria] + thymidine [mitochondria] | several | - | NT5C1B | -
(No10) | 4.5687e-05 prot_Q9NPB1 [extracellular] + pmet_HMR_4484 [mitochondria] -> Pi [mitochondria] + thymidine [mitochondria] | several | - | NT5M | -
DTMP Kinase in Mitochondria (No1) | ATP [mitochondria] + dTMP [mitochondria] + 9.2593e-05 prot_P23919 [extracellular] -> ADP [mitochondria] + dTDP [mitochondria] | several | - | DTYMK | -
(reversible) (No2) | 2.0886e-05 prot_O00746 [extracellular] + pmet_HMR_6615_REV [mitochondria] -> dADP [mitochondria] + dTTP [mitochondria] | several | - | NME4 | -
(reversible) (No3) | 2.0886e-05 prot_P56597 [extracellular] + pmet_HMR_6615_REV [mitochondria] -> dADP [mitochondria] + dTTP [mitochondria] | several | - | NME5 | -
(reversible) (No4) | 2.0886e-05 prot_Q9Y5B8 [extracellular] + pmet_HMR_6615_REV [mitochondria] -> dADP [mitochondria] + dTTP [mitochondria] | several | - | NME7 | -
(reversible) (No5) | 2.0886e-05 prot_O75414 [extracellular] + pmet_HMR_6615_REV [mitochondria] -> dADP [mitochondria] + dTTP [mitochondria] | several | - | NME6 | -
(reversible) (No6) | 2.0886e-05 prot_P15531 [extracellular] + pmet_HMR_6615_REV [mitochondria] -> dADP [mitochondria] + dTTP [mitochondria] | several | - | NME1 | -
(reversible) (No7) | 2.0886e-05 prot_P22392 [extracellular] + pmet_HMR_6615_REV [mitochondria] -> dADP [mitochondria] + dTTP [mitochondria] | several | - | NME2 | -
(No2) | 1.9841e-07 prot_O00746 [extracellular] + pmet_HMR_6615 [mitochondria] -> dATP [mitochondria] + dTDP [mitochondria] | several | - | NME4 | -
(No3) | 1.9841e-07 prot_P56597 [extracellular] + pmet_HMR_6615 [mitochondria] -> dATP [mitochondria] + dTDP [mitochondria] | several | - | NME5 | -
(No4) | 1.9841e-07 prot_Q9Y5B8 [extracellular] + pmet_HMR_6615 [mitochondria] -> dATP [mitochondria] + dTDP [mitochondria] | several | - | NME7 | -
(No5) | 1.9841e-07 prot_O75414 [extracellular] + pmet_HMR_6615 [mitochondria] -> dATP [mitochondria] + dTDP [mitochondria] | several | - | NME6 | -
(No6) | 1.9841e-07 prot_P15531 [extracellular] + pmet_HMR_6615 [mitochondria] -> dATP [mitochondria] + dTDP [mitochondria] | several | - | NME1 | -
(No7) | 1.9841e-07 prot_P22392 [extracellular] + pmet_HMR_6615 [mitochondria] -> dATP [mitochondria] + dTDP [mitochondria] | several | - | NME2 | -
(arm) | dADP + dTTP -> pmet_HMR_6616 | nucleus | - | NME1-NME2 or NME3 or NME4 or NME5 or NME7 or NME6 or NME1 or NME2 | -
(No1) | 1.9841e-07 prot_Q13232 [extracellular] + pmet_HMR_6616 [nucleus] -> dATP [nucleus] + dTDP [nucleus] | several | - | NME3 | -
(reversible) (arm) | dATP + dTDP -> pmet_HMR_6616_REV | nucleus | - | NME1-NME2 or NME3 or NME4 or NME5 or NME7 or NME6 or NME1 or NME2 | -
(reversible) (No1) | 2.0886e-05 prot_Q13232 [extracellular] + pmet_HMR_6616_REV [nucleus] -> dADP [nucleus] + dTTP [nucleus] | several | - | NME3 | -
(reversible) (No2) | 2.0886e-05 prot_O00746 [extracellular] + pmet_HMR_6616_REV [nucleus] -> dADP [nucleus] + dTTP [nucleus] | several | - | NME4 | -
(reversible) (No3) | 2.0886e-05 prot_P56597 [extracellular] + pmet_HMR_6616_REV [nucleus] -> dADP [nucleus] + dTTP [nucleus] | several | - | NME5 | -
(reversible) (No4) | 2.0886e-05 prot_Q9Y5B8 [extracellular] + pmet_HMR_6616_REV [nucleus] -> dADP [nucleus] + dTTP [nucleus] | several | - | NME7 | -
(reversible) (No5) | 2.0886e-05 prot_O75414 [extracellular] + pmet_HMR_6616_REV [nucleus] -> dADP [nucleus] + dTTP [nucleus] | several | - | NME6 | -
(reversible) (No6) | 2.0886e-05 prot_P15531 [extracellular] + pmet_HMR_6616_REV [nucleus] -> dADP [nucleus] + dTTP [nucleus] | several | - | NME1 | -
(reversible) (No7) | 2.0886e-05 prot_P22392 [extracellular] + pmet_HMR_6616_REV [nucleus] -> dADP [nucleus] + dTTP [nucleus] | several | - | NME2 | -
(No2) | 1.9841e-07 prot_O00746 [extracellular] + pmet_HMR_6616 [nucleus] -> dATP [nucleus] + dTDP [nucleus] | several | - | NME4 | -
(No3) | 1.9841e-07 prot_P56597 [extracellular] + pmet_HMR_6616 [nucleus] -> dATP [nucleus] + dTDP [nucleus] | several | - | NME5 | -
(No4) | 1.9841e-07 prot_Q9Y5B8 [extracellular] + pmet_HMR_6616 [nucleus] -> dATP [nucleus] + dTDP [nucleus] | several | - | NME7 | -
(No5) | 1.9841e-07 prot_O75414 [extracellular] + pmet_HMR_6616 [nucleus] -> dATP [nucleus] + dTDP [nucleus] | several | - | NME6 | -
(No6) | 1.9841e-07 prot_P15531 [extracellular] + pmet_HMR_6616 [nucleus] -> dATP [nucleus] + dTDP [nucleus] | several | - | NME1 | -
(No7) | 1.9841e-07 prot_P22392 [extracellular] + pmet_HMR_6616 [nucleus] -> dATP [nucleus] + dTDP [nucleus] | several | - | NME2 | -
(No1) | 2-methyl-3-oxopropanoate [mitochondria] + alanine [mitochondria] + 6.1728e-06 prot_Q9BYV1 [extracellular] -> D-3-amino-isobutanoate [mitochondria] + pyruvate [mitochondria] | several | - | AGXT2 | -
(reversible) (No1) | D-3-amino-isobutanoate [mitochondria] + pyruvate [mitochondria] + 0.0007716 prot_Q9BYV1 [extracellular] -> 2-methyl-3-oxopropanoate [mitochondria] + alanine [mitochondria] | several | - | AGXT2 | -
2-Deoxyguanosine 5-Triphosphate Pyrophosphohydrolase (No1) | H2O + dGTP + 4.2735e-07 prot_Q9BY32 -> H+ + PPi + dGMP | extracellular | - | ITPA | -
2-Deoxyguanosine 5-Triphosphate Pyrophosphohydrolase (reversible) (No1) | H+ + PPi + dGMP + 4.2735e-07 prot_Q9BY32 -> H2O + dGTP | extracellular | - | ITPA | -
DTDP Diphosphohydrolase (arm) | H2O + dTDP -> pmet_r0494 | extracellular | - | ENTPD1 or ENTPD3 or ENTPD8 | -
DTDP Diphosphohydrolase (No1) | 2.0949e-07 prot_P49961 + pmet_r0494 -> H+ + Pi + dTMP | extracellular | - | ENTPD1 | -
DTDP Diphosphohydrolase (reversible) (arm) | H+ + Pi + dTMP -> pmet_r0494_REV | extracellular | - | ENTPD1 or ENTPD3 or ENTPD8 | -
DTDP Diphosphohydrolase (reversible) (No1) | 2.0949e-07 prot_P49961 + pmet_r0494_REV -> H2O + dTDP | extracellular | - | ENTPD1 | -
DTTP Nucleotidohydrolase (reversible) (arm) | H+ + Pi + dTDP -> pmet_r0497_REV | extracellular | - | ENTPD1 or ENTPD3 or ENTPD8 | -
DTTP Nucleotidohydrolase (reversible) (No1) | 2.0949e-07 prot_P49961 + pmet_r0497_REV -> H2O + dTTP | extracellular | - | ENTPD1 | -
DTTP Nucleotidohydrolase (arm) | H2O + dTTP -> pmet_r0497 | extracellular | - | ENTPD1 or ENTPD3 or ENTPD8 | -
DTTP Nucleotidohydrolase (No1) | 9.7775e-08 prot_P49961 + pmet_r0497 -> H+ + Pi + dTDP | extracellular | - | ENTPD1 | -
DTTP Nucleotidohydrolase (No2) | 9.7775e-08 prot_O75355 + pmet_r0497 -> H+ + Pi + dTDP | extracellular | - | ENTPD3 | -
DTTP Nucleotidohydrolase (No3) | 9.7775e-08 prot_Q5MY95 + pmet_r0497 -> H+ + Pi + dTDP | extracellular | - | ENTPD8 | -
DTTP Nucleotidohydrolase (reversible) (No2) | 2.0949e-07 prot_O75355 + pmet_r0497_REV -> H2O + dTTP | extracellular | - | ENTPD3 | -
DTTP Nucleotidohydrolase (reversible) (No3) | 2.0949e-07 prot_Q5MY95 + pmet_r0497_REV -> H2O + dTTP | extracellular | - | ENTPD8 | -
DTDP Diphosphohydrolase (reversible) (No2) | 2.0949e-07 prot_O75355 + pmet_r0494_REV -> H2O + dTDP | extracellular | - | ENTPD3 | -
DTDP Diphosphohydrolase (reversible) (No3) | 2.0949e-07 prot_Q5MY95 + pmet_r0494_REV -> H2O + dTDP | extracellular | - | ENTPD8 | -
DTDP Diphosphohydrolase (No2) | 2.0949e-07 prot_O75355 + pmet_r0494 -> H+ + Pi + dTMP | extracellular | - | ENTPD3 | -
DTDP Diphosphohydrolase (No3) | 2.0949e-07 prot_Q5MY95 + pmet_r0494 -> H+ + Pi + dTMP | extracellular | - | ENTPD8 | -

Subsystem: Pyrimidine metabolism